One subsystem of Path2Models BMID000000141623, a genome-scale metabolic model of Halorubrum lacusprofundi (strain ATCC 49239 / DSM 5036 / JCM 8891 / ACAM 34): 3 reactions and 3 genes.
The model assigns no subsystems; reactions are grouped by the KEGG pathway of their KEGG reaction, so a group may be only a fragment of its pathway. Arrows are two-way because the pipeline did not curate directions.

reaction | equation | compartment | EC | gene rule | PMID
farnesyl-diphosphate:farnesyl-diphosphate farnesyltransferase | 2 Farnesyl diphosphate ⇌ diphosphate(3-) + presqualene diphosphate | intracellular | 2.5.1.-, 2.5.1.103, 2.5.1.21, 2.5.1.96 | HLAC_RS05975 or MetaCyc_GIWW_1231_MONOMER or MetaCyc_GIWW_2529_MONOMER | -
presqualene-diphosphate diphosphate-lyase (reducing, squalene-forming) | H(+) + presqualene diphosphate + NADPH ⇌ diphosphate(3-) + squalene + NADP(+) | intracellular | 1.3.1.-, 1.3.1.96, 2.5.1.21 | HLAC_RS05975 or MetaCyc_GIWW_1231_MONOMER or MetaCyc_GIWW_2529_MONOMER | -
squalene,NADPH:oxygen oxidoreductase (2,3-epoxidizing) | H(+) + squalene + dioxygen + NADPH ⇌ (S)-2,3-epoxysqualene + H2O + NADP(+) | intracellular | 1.14.13.132, 1.14.99.7 | - | -

Subsystem: Steroid biosynthesis